One subsystem of Path2Models BMID000000142666, a genome-scale metabolic model of Helicobacter pylori HUP-B14: 20 reactions and 23 genes.
The model assigns no subsystems; reactions are grouped by the KEGG pathway of their KEGG reaction, so a group may be only a fragment of its pathway. Arrows are two-way because the pipeline did not curate directions.

1. Acetyl-CoA:acetyl-CoA C-acetyltransferase, EC 2.3.1.16, 2.3.1.9
   CoA + acetoacetyl-CoA(4-) <-> 2 acetyl-CoA(4-)  (intracellular)
   Genes: HPB14_03240

2. pyruvate:ferredoxin 2-oxidoreductase (CoA-acetylating), EC 1.2.7.-, 1.2.7.1
   H(+) + CO(2) + reduced ferredoxin + acetyl-CoA(4-) <-> CoA + oxidized ferredoxin + pyruvate  (intracellular)
   Genes: HPB14_05185 or HPB14_05190 or HPB14_05195 or HPB14_05200

3. ATP:pyruvate,water phosphotransferase, EC 2.7.9.2
   H2O + pyruvate + ATP <-> 2 H(+) + AMP + phosphoenolpyruvate + phosphate  (intracellular)
   Genes: HPB14_00585

4. ATP:pyruvate 2-O-phosphotransferase, EC 2.7.1.40
   pyruvate + ATP <-> H(+) + ADP + phosphoenolpyruvate  (intracellular)
   Genes: HPB14_00960 or HPB14_00585

5. NTP:pyruvate O2-phosphotransferase, EC 2.7.1.40
   pyruvate + ribonucleoside triphosphate <-> ribonucleoside diphosphate + phosphoenolpyruvate  (intracellular)
   Genes: HPB14_00585

6. Acetyl-CoA:formate C-acetyltransferase, EC 1.97.1.4, 2.3.1.54
   CoA + pyruvate <-> acetyl-CoA(4-) + formate  (intracellular)
   Genes: HPB14_05185 or HPB14_05190 or HPB14_05195 or HPB14_05200

7. acetyl-CoA:phosphate acetyltransferase, EC 2.3.1.8
   CoA + acetyl phosphate(2-) <-> acetyl-CoA(4-) + phosphate  (intracellular)
   Genes: HPB14_04405

8. acetyl adenylate:CoA acetyltransferase, EC 6.2.1.1
   H(+) + AMP + acetyl-CoA(4-) <-> CoA + acetyl AMP  (intracellular)
   Genes: HPB14_01960

9. ATP:acetate adenylyltransferase, EC 6.2.1.1
   H(+) + acetate + ATP <-> diphosphate(3-) + acetyl AMP  (intracellular)
   Genes: HPB14_01960

10. diphosphate:acetate phosphotransferase, EC 2.7.2.12
   acetyl phosphate(2-) + phosphate <-> diphosphate(3-) + acetate  (intracellular)
   Genes: HPB14_04390

11. ATP:acetate phosphotransferase, EC 2.7.2.1, 2.7.2.15
   acetyl phosphate(2-) + ADP <-> acetate + ATP  (intracellular)
   Genes: HPB14_04390

12. Acetate:CoA ligase (ADP-forming), EC 6.2.1.13
   CoA + acetate + ATP <-> acetyl-CoA(4-) + ADP + phosphate  (intracellular)
   Genes: HPB14_01960

13. Acetyl-CoA:carbon-dioxide ligase (ADP-forming), EC 6.4.1.2
   H(+) + malonyl-CoA(5-) + ADP + phosphate <-> acetyl-CoA(4-) + ATP + bicarbonate  (intracellular)
   Genes: HPB14_03905 or HPB14_04625 or HPB14_05055 or HPB14_05060

14. acetyl-CoA:enzyme N6-(dihydrolipoyl)lysine S-acetyltransferase, EC 2.3.1.12
   dihydrolipoylprotein + acetyl-CoA(4-) <-> CoA + [Dihydrolipoyllysine-residue acetyltransferase] S-acetyldihydrolipoyllysine  (intracellular)
   Genes: HPB14_05185 or HPB14_05190 or HPB14_05195 or HPB14_05200

15. R03270, EC 1.2.4.1
   H(+) + [Dihydrolipoyllysine-residue acetyltransferase] S-acetyldihydrolipoyllysine + Thiamine diphosphate <-> 2-Hydroxyethyl-ThPP + Enzyme N6-(lipoyl)lysine  (intracellular)
   Genes: HPB14_05185 or HPB14_05190 or HPB14_05195 or HPB14_05200

16. pyruvate:thiamin diphosphate acetaldehydetransferase (decarboxylating), EC 1.2.4.1, 2.2.1.6, 4.1.1.1
   H(+) + H(+) + pyruvate + Thiamine diphosphate <-> CO(2) + 2-Hydroxyethyl-ThPP  (intracellular)
   Genes: HPB14_05185 or HPB14_05190 or HPB14_05195 or HPB14_05200

17. enzyme N6-(dihydrolipoyl)lysine:NAD+ oxidoreductase, EC 1.8.1.4
   H(+) + NADH(2-) + Enzyme N6-(lipoyl)lysine <-> dihydrolipoylprotein + NAD(+)  (intracellular)
   Genes: HPB14_03730 or HPB14_03735 or HPB14_03740 or HPB14_03745 or HPB14_05185 or HPB14_05190 or HPB14_05195 or HPB14_05200

18. Succinate:ubiquinone oxidoreductase, EC 1.3.5.1
   succinate(2-) + Ubiquinone <-> Ubiquinol + fumarate(2-)  (intracellular)
   Genes: HPB14_00925 or HPB14_00930 or HPB14_00935

19. (S)-malate hydro-lyase (fumarate-forming), EC 4.2.1.2
   H2O + fumarate(2-) <-> (S)-malate  (intracellular)
   Genes: HPB14_06340

20. (S)-Malate:(acceptor) oxidoreductase, EC 1.1.5.4, 1.1.99.16
   H(+) + FAD + (S)-malate <-> H(+) + FADH2 + oxaloacetate  (intracellular)
   Genes: HPB14_00420

Genes: HPB14_05185, HPB14_05190, HPB14_05195, HPB14_05200, HPB14_06340, HPB14_03240, HPB14_04405, HPB14_04390, HPB14_00585, HPB14_00420, HPB14_01960, HPB14_03905, HPB14_04625, HPB14_05055, HPB14_05060, HPB14_00960, HPB14_03730, HPB14_03735, HPB14_03740, HPB14_03745, HPB14_00925, HPB14_00930, HPB14_00935

Subsystem: Pyruvate metabolism